Transport reactions in Homo sapiens (part 21 of 21)
Subsystem of blankName (saracardoso/Metabolic_Models), a genome-scale metabolic model of Homo sapiens. It holds 4034 reactions and 586 genes.

3906. Transport of 1-Dihomo-Linolenoylglycerophosphoethanolamine (20:3, Delta 8, 11, 14), Vescicular (MAR11690), EC 3.6.3.44, 3.6.3.1
   1-Dihomo-Linolenoylglycerophosphoethanolamine (20:3, Delta 8, 11, 14) [extracellular] => 1-Dihomo-Linolenoylglycerophosphoethanolamine (20:3, Delta 8, 11, 14) [cytosol]
   Evidence: PMID 10856719

3907. Transport of 1-Linoleoylglycerophosphoethanolamine (Delta 9, 12) (MAR11624), EC 3.6.3.1
   ATP [cytosol] + H2O [cytosol] + 1-Linoleoylglycerophosphoethanolamine (Delta 9,12) [cytosol] => ADP [cytosol] + H+ [cytosol] + Pi [cytosol] + 1-Linoleoylglycerophosphoethanolamine (Delta 9,12) [extracellular]
   Genes: ATP11A or ATP11C
   Evidence: PMID 25947375

3908. Transport of 1-Linoleoylglycerophosphoethanolamine (Delta 9, 12), Vescicular (MAR11691), EC 3.6.3.44, 3.6.3.1
   1-Linoleoylglycerophosphoethanolamine (Delta 9,12) [extracellular] => 1-Linoleoylglycerophosphoethanolamine (Delta 9,12) [cytosol]
   Evidence: PMID 10856719

3909. Transport of 1-Palmitoylglycerophosphoethanolamine (MAR11625), EC 3.6.3.1
   ATP [cytosol] + H2O [cytosol] + 1-Palmitoylglycerophosphoethanolamine [cytosol] => ADP [cytosol] + H+ [cytosol] + Pi [cytosol] + 1-Palmitoylglycerophosphoethanolamine [extracellular]
   Genes: ATP11A or ATP11C
   Evidence: PMID 25947375

3910. Transport of 1-Palmitoylglycerophosphoethanolamine, Vescicular (MAR11693), EC 3.6.3.1
   1-Palmitoylglycerophosphoethanolamine [extracellular] => 1-Palmitoylglycerophosphoethanolamine [cytosol]
   Evidence: PMID 10856719

3911. Transport of 1-Oleoylglycerophosphoethanolamine (Delta 9) (MAR11626), EC 3.6.3.1
   ATP [cytosol] + H2O [cytosol] + 1-Oleoylglycerophosphoethanolamine (Delta 9) [cytosol] => ADP [cytosol] + H+ [cytosol] + Pi [cytosol] + 1-Oleoylglycerophosphoethanolamine (Delta 9) [extracellular]
   Genes: ATP11A or ATP11C
   Evidence: PMID 25947375

3912. Transport of 1-Oleoylglycerophosphoethanolamine (Delta 9), Vescicular (MAR11692), EC 3.6.3.1
   1-Oleoylglycerophosphoethanolamine (Delta 9) [extracellular] => 1-Oleoylglycerophosphoethanolamine (Delta 9) [cytosol]
   Evidence: PMID 10856719

3913. Transport of 1-Palmitoylglycerophosphocholine (MAR11627), EC 3.6.3.44, 3.6.3.1
   ATP [cytosol] + H2O [cytosol] + 1-Palmitoylglycerophosphocholine [cytosol] => ADP [cytosol] + H+ [cytosol] + Pi [cytosol] + 1-Palmitoylglycerophosphocholine [extracellular]
   Genes: ABCB4 or ATP8B1 or ATP8B2 or ABCA1 or ATP10A
   Evidence: PMID 9070263, 11355874, 25947375 Closed in the default model.

3914. Transport of 1-Palmitoylglycerophosphocholine, Vescicular (MAR11677), EC 3.6.3.44, 3.6.3.1
   1-Palmitoylglycerophosphocholine [extracellular] => 1-Palmitoylglycerophosphocholine [cytosol]
   Evidence: PMID 10856719 Closed in the default model.

3915. Transport of 1-Stearoylglycerophosphoethanolamine (MAR11628), EC 3.6.3.1
   ATP [cytosol] + H2O [cytosol] + 1-Stearoylglycerophosphoethanolamine [cytosol] => ADP [cytosol] + H+ [cytosol] + Pi [cytosol] + 1-Stearoylglycerophosphoethanolamine [extracellular]
   Genes: ATP11A or ATP11C
   Evidence: PMID 25947375

3916. Transport of 1-Stearoylglycerophosphoethanolamine, Vescicular (MAR11694), EC 3.6.3.1
   1-Stearoylglycerophosphoethanolamine [extracellular] => 1-Stearoylglycerophosphoethanolamine [cytosol]
   Evidence: PMID 10856719

3917. Transport of Sphingomyelin (D18:0/24:1) (MAR11630)
   Sm (D18:0/24:1), Sphingomyelin [cytosol] => Sm (D18:0/24:1), Sphingomyelin [extracellular] Closed in the default model.

3918. Transport of Sphingomyelin (D18:0/24:1) Vescicular Transport (MAR11697), EC 3.6.3.1
   Sm (D18:0/24:1), Sphingomyelin [extracellular] => Sm (D18:0/24:1), Sphingomyelin [cytosol]
   Evidence: PMID 11581500, 10856719

3919. Transport of Sphingomyelin (D18:0/24:1), Active Transport (MAR11696), EC 3.6.3.44
   ATP [cytosol] + H2O [cytosol] + Sm (D18:0/24:1), Sphingomyelin [cytosol] => ADP [cytosol] + H+ [cytosol] + Pi [cytosol] + Sm (D18:0/24:1), Sphingomyelin [extracellular]
   Genes: ABCB1 or ABCC1

3920. Transport of Sphingomyelin (D18:1/14:0) (MAR11631)
   Sm (D18:1/14:0), Sphingomyelin [cytosol] => Sm (D18:1/14:0), Sphingomyelin [extracellular] Closed in the default model.

3921. Transport of Sphingomyelin (D18:1/14:0), Vescicular Transport (MAR11699), EC 3.6.3.1
   Sm (D18:1/14:0), Sphingomyelin [extracellular] => Sm (D18:1/14:0), Sphingomyelin [cytosol]
   Evidence: PMID 11581500, 10856719

3922. Transport of Sphingomyelin (D18:1/14:0), Active Transport (MAR11698), EC 3.6.3.44
   ATP [cytosol] + H2O [cytosol] + Sm (D18:1/14:0), Sphingomyelin [cytosol] => ADP [cytosol] + H+ [cytosol] + Pi [cytosol] + Sm (D18:1/14:0), Sphingomyelin [extracellular]
   Genes: ABCB1 or ABCC1

3923. Transport of Sphingomyelin (D18:1/15:0) (MAR11632)
   Sm (D18:1/15:0), Sphingomyelin [cytosol] => Sm (D18:1/15:0), Sphingomyelin [extracellular] Closed in the default model.

3924. Transport of Sphingomyelin (D18:1/15:0), Vescicular Transport (MAR11701), EC 3.6.3.1
   Sm (D18:1/15:0), Sphingomyelin [extracellular] => Sm (D18:1/15:0), Sphingomyelin [cytosol]
   Evidence: PMID 11581500, 10856719

3925. Transport of Sphingomyelin (D18:1/15:0), Active Transport (MAR11700), EC 3.6.3.44
   ATP [cytosol] + H2O [cytosol] + Sm (D18:1/15:0), Sphingomyelin [cytosol] => ADP [cytosol] + H+ [cytosol] + Pi [cytosol] + Sm (D18:1/15:0), Sphingomyelin [extracellular]
   Genes: ABCB1 or ABCC1

3926. Transport of Sphingomyelin (D18:1/16:0) (MAR11633)
   Sm (D18:1/16:0), Sphingomyelin [cytosol] => Sm (D18:1/16:0), Sphingomyelin [extracellular] Closed in the default model.

3927. Transport of Sphingomyelin (D18:1/16:0), Vescicular Transport (MAR11703), EC 3.6.3.1
   Sm (D18:1/16:0), Sphingomyelin [extracellular] => Sm (D18:1/16:0), Sphingomyelin [cytosol]
   Evidence: PMID 11581500, 10856719

3928. Transport of Sphingomyelin (D18:1/16:0), Active Transport (MAR11702), EC 3.6.3.44
   ATP [cytosol] + H2O [cytosol] + Sm (D18:1/16:0), Sphingomyelin [cytosol] => ADP [cytosol] + H+ [cytosol] + Pi [cytosol] + Sm (D18:1/16:0), Sphingomyelin [extracellular]
   Genes: ABCB1 or ABCC1

3929. Transport of Sphingomyelin (D18:1/16:1) (MAR11634)
   Sm (D18:1/16:1), Sphingomyelin [cytosol] => Sm (D18:1/16:1), Sphingomyelin [extracellular] Closed in the default model.

3930. Transport of Sphingomyelin (D18:1/16:1), Vescicular Transport (MAR11705), EC 3.6.3.1
   Sm (D18:1/16:1), Sphingomyelin [extracellular] => Sm (D18:1/16:1), Sphingomyelin [cytosol]
   Evidence: PMID 11581500, 10856719

3931. Transport of Sphingomyelin (D18:1/16:1), Active Transport (MAR11704), EC 3.6.3.44
   ATP [cytosol] + H2O [cytosol] + Sm (D18:1/16:1), Sphingomyelin [cytosol] => ADP [cytosol] + H+ [cytosol] + Pi [cytosol] + Sm (D18:1/16:1), Sphingomyelin [extracellular]
   Genes: ABCB1 or ABCC1

3932. Transport of Sphingomyelin (D18:1/17:0) (MAR11635), EC 2.3.1.13
   Sm (D18:1/17:0), Sphingomyelin [cytosol] => Sm (D18:1/17:0), Sphingomyelin [extracellular] Closed in the default model.

3933. Transport of Sphingomyelin (D18:1/17:0), Vescicular (MAR11707), EC 3.6.3.1
   Sm (D18:1/17:0), Sphingomyelin [extracellular] => Sm (D18:1/17:0), Sphingomyelin [cytosol]
   Evidence: PMID 11581500, 10856719

3934. Transport of Sphingomyelin (D18:1/17:0), Active (MAR11706), EC 3.6.3.44
   ATP [cytosol] + H2O [cytosol] + Sm (D18:1/17:0), Sphingomyelin [cytosol] => ADP [cytosol] + H+ [cytosol] + Pi [cytosol] + Sm (D18:1/17:0), Sphingomyelin [extracellular]
   Genes: ABCB1 or ABCC1

3935. Transport of Sphingomyelin (D18:1/18:0) (MAR11636)
   Sm (D18:1/18:0), Sphingomyelin [cytosol] => Sm (D18:1/18:0), Sphingomyelin [extracellular] Closed in the default model.

3936. Transport of Sphingomyelin (D18:1/18:0), Vescicular (MAR11709)
   Sm (D18:1/18:0), Sphingomyelin [extracellular] => Sm (D18:1/18:0), Sphingomyelin [cytosol]
   Evidence: PMID 11581500, 10856719

3937. Transport of Sphingomyelin (D18:1/18:0), Active (MAR11708), EC 3.6.3.44
   ATP [cytosol] + H2O [cytosol] + Sm (D18:1/18:0), Sphingomyelin [cytosol] => ADP [cytosol] + H+ [cytosol] + Pi [cytosol] + Sm (D18:1/18:0), Sphingomyelin [extracellular]
   Genes: ABCB1 or ABCC1

3938. Transport of Sphingomyelin (D18:1/18:1) (MAR11637)
   Sm (D18:1/18:1), Sphingomyelin [cytosol] => Sm (D18:1/18:1), Sphingomyelin [extracellular] Closed in the default model.

3939. Transport of Sphingomyelin (D18:1/18:1), Vescicular (MAR11711)
   Sm (D18:1/18:1), Sphingomyelin [extracellular] => Sm (D18:1/18:1), Sphingomyelin [cytosol]
   Evidence: PMID 11581500, 10856719

3940. Transport of Sphingomyelin (D18:1/18:1), Active (MAR11710), EC 3.6.3.44
   ATP [cytosol] + H2O [cytosol] + Sm (D18:1/18:1), Sphingomyelin [cytosol] => ADP [cytosol] + H+ [cytosol] + Pi [cytosol] + Sm (D18:1/18:1), Sphingomyelin [extracellular]
   Genes: ABCB1 or ABCC1

3941. Transport of Sphingomyelin (D18:1/20:0) (MAR11638)
   Sm (D18:1/20:0), Sphingomyelin [cytosol] => Sm (D18:1/20:0), Sphingomyelin [extracellular] Closed in the default model.

3942. Transport of Sphingomyelin (D18:1/20:0), Vescicular (MAR11713)
   Sm (D18:1/20:0), Sphingomyelin [extracellular] => Sm (D18:1/20:0), Sphingomyelin [cytosol]
   Evidence: PMID 11581500, 10856719

3943. Transport of Sphingomyelin (D18:1/20:0), Active (MAR11712), EC 3.6.3.44
   ATP [cytosol] + H2O [cytosol] + Sm (D18:1/20:0), Sphingomyelin [cytosol] => ADP [cytosol] + H+ [cytosol] + Pi [cytosol] + Sm (D18:1/20:0), Sphingomyelin [extracellular]
   Genes: ABCB1 or ABCC1

3944. Transport of Sphingomyelin (D18:1/20:1) (MAR11639)
   Sm (D18:1/20:1), Sphingomyelin [cytosol] => Sm (D18:1/20:1), Sphingomyelin [extracellular] Closed in the default model.

3945. Transport of Sphingomyelin (D18:1/20:1), Vescicular (MAR11715)
   Sm (D18:1/20:1), Sphingomyelin [extracellular] => Sm (D18:1/20:1), Sphingomyelin [cytosol]
   Evidence: PMID 11581500, 10856719

3946. Transport of Sphingomyelin (D18:1/20:1), Active (MAR11714), EC 3.6.3.44
   ATP [cytosol] + H2O [cytosol] + Sm (D18:1/20:1), Sphingomyelin [cytosol] => ADP [cytosol] + H+ [cytosol] + Pi [cytosol] + Sm (D18:1/20:1), Sphingomyelin [extracellular]
   Genes: ABCB1 or ABCC1

3947. Transport of Sphingomyelin (D18:1/21:0) (MAR11640)
   Sm (D18:1/21:0), Sphingomyelin [cytosol] => Sm (D18:1/21:0), Sphingomyelin [extracellular] Closed in the default model.

3948. Transport of Sphingomyelin (D18:1/21:0), Vescicular (MAR11717)
   Sm (D18:1/21:0), Sphingomyelin [extracellular] => Sm (D18:1/21:0), Sphingomyelin [cytosol]
   Evidence: PMID 11581500, 10856719

3949. Transport of Sphingomyelin (D18:1/21:0), Active (MAR11716), EC 3.6.3.44
   ATP [cytosol] + H2O [cytosol] + Sm (D18:1/21:0), Sphingomyelin [cytosol] => ADP [cytosol] + H+ [cytosol] + Pi [cytosol] + Sm (D18:1/21:0), Sphingomyelin [extracellular]
   Genes: ABCB1 or ABCC1

3950. Transport of Sphingomyelin (D18:1/22:0) (MAR11641)
   Sm (D18:1/22:0), Sphingomyelin [cytosol] => Sm (D18:1/22:0), Sphingomyelin [extracellular] Closed in the default model.

3951. Transport of Sphingomyelin (D18:1/22:0), Vescicular Transport (MAR11719)
   Sm (D18:1/22:0), Sphingomyelin [extracellular] => Sm (D18:1/22:0), Sphingomyelin [cytosol]
   Evidence: PMID 11581500, 10856719

3952. Transport of Sphingomyelin (D18:1/22:0), Active Transport (MAR11718), EC 3.6.3.44
   ATP [cytosol] + H2O [cytosol] + Sm (D18:1/22:0), Sphingomyelin [cytosol] => ADP [cytosol] + H+ [cytosol] + Pi [cytosol] + Sm (D18:1/22:0), Sphingomyelin [extracellular]
   Genes: ABCB1 or ABCC1

3953. Transport of Sphingomyelin (D18:1/22:1) (MAR11642), EC 2.3.1.13
   Sm (D18:1/22:1), Sphingomyelin [cytosol] => Sm (D18:1/22:1), Sphingomyelin [extracellular] Closed in the default model.

3954. Transport of Sphingomyelin (D18:1/22:1), Vescicular (MAR11721)
   Sm (D18:1/22:1), Sphingomyelin [extracellular] => Sm (D18:1/22:1), Sphingomyelin [cytosol]
   Evidence: PMID 11581500, 10856719

3955. Transport of Sphingomyelin (D18:1/22:1), Active (MAR11720), EC 3.6.3.44
   ATP [cytosol] + H2O [cytosol] + Sm (D18:1/22:1), Sphingomyelin [cytosol] => ADP [cytosol] + H+ [cytosol] + Pi [cytosol] + Sm (D18:1/22:1), Sphingomyelin [extracellular]
   Genes: ABCB1 or ABCC1

3956. Transport of Sphingomyelin (D18:1/23:0) (MAR11643)
   Sm (D18:1/23:0), Sphingomyelin [cytosol] => Sm (D18:1/23:0), Sphingomyelin [extracellular] Closed in the default model.

3957. Transport of Sphingomyelin (D18:1/23:0), Vescicular (MAR11723)
   Sm (D18:1/23:0), Sphingomyelin [extracellular] => Sm (D18:1/23:0), Sphingomyelin [cytosol]
   Evidence: PMID 11581500, 10856719

3958. Transport of Sphingomyelin (D18:1/23:0), Active (MAR11722), EC 3.6.3.44
   ATP [cytosol] + H2O [cytosol] + Sm (D18:1/23:0), Sphingomyelin [cytosol] => ADP [cytosol] + H+ [cytosol] + Pi [cytosol] + Sm (D18:1/23:0), Sphingomyelin [extracellular]
   Genes: ABCB1 or ABCC1

3959. Transport of Sphingomyelin (D18:0/24:0) (MAR11644)
   Sm (D18:0/24:0), Sphingomyelin [cytosol] => Sm (D18:0/24:0), Sphingomyelin [extracellular] Closed in the default model.

3960. Transport of Sphingomyelin (D18:0/24:0), Vescicular Transport (MAR11725)
   Sm (D18:0/24:0), Sphingomyelin [extracellular] => Sm (D18:0/24:0), Sphingomyelin [cytosol]
   Evidence: PMID 11581500, 10856719

3961. Transport of Sphingomyelin (D18:0/24:0), Active Transport (MAR11724), EC 3.6.3.44
   ATP [cytosol] + H2O [cytosol] + Sm (D18:0/24:0), Sphingomyelin [cytosol] => ADP [cytosol] + H+ [cytosol] + Pi [cytosol] + Sm (D18:0/24:0), Sphingomyelin [extracellular]
   Genes: ABCB1 or ABCC1

3962. Transport of Sphingomyelin (D18:0/25:0) (MAR11645)
   Sm (D18:0/25:0), Sphingomyelin [cytosol] => Sm (D18:0/25:0), Sphingomyelin [extracellular] Closed in the default model.

3963. Transport of Sphingomyelin (D18:0/25:0), Vescicular Transport (MAR11727)
   Sm (D18:0/25:0), Sphingomyelin [extracellular] => Sm (D18:0/25:0), Sphingomyelin [cytosol]
   Evidence: PMID 11581500, 10856719

3964. Transport of Sphingomyelin (D18:0/25:0), Active Transport (MAR11726), EC 3.6.3.44
   ATP [cytosol] + H2O [cytosol] + Sm (D18:0/25:0), Sphingomyelin [cytosol] => ADP [cytosol] + H+ [cytosol] + Pi [cytosol] + Sm (D18:0/25:0), Sphingomyelin [extracellular]
   Genes: ABCB1 or ABCC1

3965. Transport of 2-Hydroxy-Isocaproate, Extracellular, Uptake (MAR11728), EC 3.6.3.44
   2-Hydroxy-Isocaproate [extracellular] => 2-Hydroxy-Isocaproate [cytosol] Closed in the default model.

3966. Transport of 2-Hydroxy-Isocaproate, Extracellular, Secretion (MAR11729)
   2-Hydroxy-Isocaproate [cytosol] => 2-Hydroxy-Isocaproate [extracellular] Closed in the default model.

3967. Facilitated Diffusion via Aquaporin into Extracellular Space (MAR11775), EC 3.6.3.44
   methylamine [cytosol] <=> methylamine [extracellular]
   Genes: AQP8
   Evidence: PMID 15948717

3968. Transport via Proton Antiport (Ammonium Transporter Rh Type C Or Type B) into Extracellular Space (MAR11803)
   H+ [cytosol] + methylamine [extracellular] => H+ [extracellular] + methylamine [cytosol]
   Genes: RHBG or RHCG Closed in the default model.

3969. Uptake via Octn2 Transporter into Extracellular Space (MAR11808)
   Na+ [extracellular] + hexadecenoylcarnitine(9) [extracellular] => hexadecenoylcarnitine(9) [cytosol] + Na+ [cytosol]
   Genes: SLC1A5 or SLC22A5
   Evidence: PMID 9685390, 11306651

3970. Passive Diffusion into Extracellular Space (MAR11948)
   hexadecenoylcarnitine(9) [cytosol] => hexadecenoylcarnitine(9) [extracellular]
   Evidence: PMID 26037250 Closed in the default model.

3971. Transport As Vitamin D (MAR11815)
   calcitriol [extracellular] => calcitriol [cytosol]
   Genes: NPC1L1 or SCARB1 or CD36

3972. Assumed Passive Diffusion into Extracellular Space (MAR11964)
   calcitriol [cytosol] => calcitriol [extracellular] Closed in the default model.

3973. Transport of Apo B, Extracellular (MAR11986)
   apoB100 [cytosol] => apoB100 [extracellular] Closed in the default model.

3974. Transport of Apo B, Extracellular (MAR11988)
   apoB100 [extracellular] => apoB100 [cytosol] Closed in the default model.

3975. Transport of Apo C1, Extracellular (MAR11989)
   apoC1 [cytosol] => apoC1 [extracellular]

3976. Transport of Apo C1, Extracellular (MAR11991)
   apoC1 [extracellular] => apoC1 [cytosol] Closed in the default model.

3977. Transport of Apo C2, Extracellular (MAR11992)
   apoC2 [cytosol] => apoC2 [extracellular] Closed in the default model.

3978. Transport of Apo C2, Extracellular (MAR11994)
   apoC2 [extracellular] => apoC2 [cytosol] Closed in the default model.

3979. Transport of Apo C3, Extracellular (MAR11995)
   apoC3 [cytosol] => apoC3 [extracellular] Closed in the default model.

3980. Transport of Apo C3, Extracellular (MAR11997)
   apoC3 [extracellular] => apoC3 [cytosol] Closed in the default model.

3981. Transport of Apo E, Extracellular (MAR11998)
   apoE [cytosol] => apoE [extracellular] Closed in the default model.

3982. Transport of Apo E, Extracellular (MAR12000)
   apoE [extracellular] => apoE [cytosol] Closed in the default model.

3983. 12-Dehydrocholic acid ABC bile acid transporter (MAR12142)
   ATP [cytosol] + H2O [cytosol] + 12-Dehydrocholic acid; 12-Oxodeoxycholic acid; 12oxo-3alpha,7alpha-Dihydroxy-5beta-cholan-24-oic acid [cytosol] => ADP [cytosol] + H+ [cytosol] + Pi [cytosol] + 12-Dehydrocholic acid; 12-Oxodeoxycholic acid; 12oxo-3alpha,7alpha-Dihydroxy-5beta-cholan-24-oic acid [extracellular]
   Genes: ABCC2 or ABCB11 or ABCC3 or ABCC4
   Evidence: PMID 25210150, 26579438, 23506869 Closed in the default model.

3984. 12-Dehydrocholic acid transport via bicarbonate countertransport (MAR12143)
   HCO3- [cytosol] + 12-Dehydrocholic acid; 12-Oxodeoxycholic acid; 12oxo-3alpha,7alpha-Dihydroxy-5beta-cholan-24-oic acid [extracellular] => HCO3- [extracellular] + 12-Dehydrocholic acid; 12-Oxodeoxycholic acid; 12oxo-3alpha,7alpha-Dihydroxy-5beta-cholan-24-oic acid [cytosol]
   Genes: SLCO1B3 or SLCO1B1 or SLC51A or SLC51B
   Evidence: PMID 25210150, 26579438 Closed in the default model.

3985. 12-Dehydrocholic acid transport via sodium cotransport (MAR12144)
   2 Na+ [extracellular] + 12-Dehydrocholic acid; 12-Oxodeoxycholic acid; 12oxo-3alpha,7alpha-Dihydroxy-5beta-cholan-24-oic acid [extracellular] => 2 Na+ [cytosol] + 12-Dehydrocholic acid; 12-Oxodeoxycholic acid; 12oxo-3alpha,7alpha-Dihydroxy-5beta-cholan-24-oic acid [cytosol]
   Genes: SLC10A1 or SLC10A2
   Evidence: PMID 25210150, 26579438 Closed in the default model.

3986. 7-Dehydrochenodeoxycholic acid ABC bile acid transporter (MAR12161)
   ATP [cytosol] + H2O [cytosol] + 7-Dehydrochenodeoxycholic acid; 7oxo-3alpha-hydroxy-5beta-cholan-24-oic acid [cytosol] => ADP [cytosol] + H+ [cytosol] + Pi [cytosol] + 7-Dehydrochenodeoxycholic acid; 7oxo-3alpha-hydroxy-5beta-cholan-24-oic acid [extracellular]
   Genes: ABCC2 or ABCB11 or ABCC3 or ABCC4
   Evidence: PMID 25210150, 26579438, 23506869 Closed in the default model.

3987. 7-Dehydrochenodeoxycholic acid transport via bicarbonate countertransport (MAR12162)
   HCO3- [cytosol] + 7-Dehydrochenodeoxycholic acid; 7oxo-3alpha-hydroxy-5beta-cholan-24-oic acid [extracellular] => HCO3- [extracellular] + 7-Dehydrochenodeoxycholic acid; 7oxo-3alpha-hydroxy-5beta-cholan-24-oic acid [cytosol]
   Genes: SLCO1B3 or SLCO1B1 or SLC51A or SLC51B
   Evidence: PMID 25210150, 26579438 Closed in the default model.

3988. 7-Dehydrochenodeoxycholic acid transport via sodium cotransport (MAR12163)
   2 Na+ [extracellular] + 7-Dehydrochenodeoxycholic acid; 7oxo-3alpha-hydroxy-5beta-cholan-24-oic acid [extracellular] => 2 Na+ [cytosol] + 7-Dehydrochenodeoxycholic acid; 7oxo-3alpha-hydroxy-5beta-cholan-24-oic acid [cytosol]
   Genes: SLC10A1 or SLC10A2
   Evidence: PMID 25210150, 26579438 Closed in the default model.

3989. 7-Dehydrocholic acid ABC bile acid transporter (MAR12164)
   ATP [cytosol] + H2O [cytosol] + 7-Dehydrocholic acid; 7-Oxodeoxycholic acid; 7oxo-3alpha,12alpha-Dihydroxy-5beta-cholan-24-oic acid [cytosol] => ADP [cytosol] + H+ [cytosol] + Pi [cytosol] + 7-Dehydrocholic acid; 7-Oxodeoxycholic acid; 7oxo-3alpha,12alpha-Dihydroxy-5beta-cholan-24-oic acid [extracellular]
   Genes: ABCC2 or ABCB11 or ABCC3 or ABCC4
   Evidence: PMID 25210150, 26579438, 23506869 Closed in the default model.

3990. 7-Dehydrocholic acid transport via bicarbonate countertransport (MAR12165)
   HCO3- [cytosol] + 7-Dehydrocholic acid; 7-Oxodeoxycholic acid; 7oxo-3alpha,12alpha-Dihydroxy-5beta-cholan-24-oic acid [extracellular] => HCO3- [extracellular] + 7-Dehydrocholic acid; 7-Oxodeoxycholic acid; 7oxo-3alpha,12alpha-Dihydroxy-5beta-cholan-24-oic acid [cytosol]
   Genes: SLCO1B3 or SLCO1B1 or SLC51A or SLC51B
   Evidence: PMID 25210150, 26579438 Closed in the default model.

3991. 7-Dehydrocholic acid transport via sodium cotransport (MAR12166)
   2 Na+ [extracellular] + 7-Dehydrocholic acid; 7-Oxodeoxycholic acid; 7oxo-3alpha,12alpha-Dihydroxy-5beta-cholan-24-oic acid [extracellular] => 2 Na+ [cytosol] + 7-Dehydrocholic acid; 7-Oxodeoxycholic acid; 7oxo-3alpha,12alpha-Dihydroxy-5beta-cholan-24-oic acid [cytosol]
   Genes: SLC10A1 or SLC10A2
   Evidence: PMID 25210150, 26579438 Closed in the default model.

3992. Cholic acid 3-sulfate ABC bile acid transporter (MAR12171)
   ATP [cytosol] + H2O [cytosol] + Cholic acid 3-sulfate [cytosol] => ADP [cytosol] + H+ [cytosol] + Pi [cytosol] + Cholic acid 3-sulfate [extracellular]
   Genes: ABCC2 or ABCC3 or ABCG2 or ABCC4
   Evidence: PMID 19131563, 25210150 Closed in the default model.

3993. Cholic acid 3-sulfate transport via bicarbonate countertransport (MAR12172)
   HCO3- [cytosol] + Cholic acid 3-sulfate [extracellular] => HCO3- [extracellular] + Cholic acid 3-sulfate [cytosol]
   Genes: SLCO1B3 or SLCO1B1
   Evidence: PMID 19131563 Closed in the default model.

3994. Coprostanol ABC bile acid transporter (MAR12184)
   ATP [cytosol] + H2O [cytosol] + Coprostanol [cytosol] => ADP [cytosol] + H+ [cytosol] + Pi [cytosol] + Coprostanol [extracellular]
   Genes: ABCC2 or ABCB11 or ABCC3 or ABCC4
   Evidence: PMID 25210150, 26579438, 23506869 Closed in the default model.

3995. Coprostanol transport via bicarbonate countertransport (MAR12185)
   HCO3- [cytosol] + Coprostanol [extracellular] => HCO3- [extracellular] + Coprostanol [cytosol]
   Genes: SLCO1B3 or SLCO1B1 or SLC51A or SLC51B
   Evidence: PMID 25210150, 26579438 Closed in the default model.

3996. Coprostanol transport via sodium cotransport (MAR12186)
   2 Na+ [extracellular] + Coprostanol [extracellular] => 2 Na+ [cytosol] + Coprostanol [cytosol]
   Genes: SLC10A1 or SLC10A2
   Evidence: PMID 25210150, 26579438 Closed in the default model.

3997. Deoxycholic acid 3-sulfate ABC bile acid transporter (MAR12195)
   ATP [cytosol] + H2O [cytosol] + Deoxycholic acid 3-sulfate [cytosol] => ADP [cytosol] + H+ [cytosol] + Pi [cytosol] + Deoxycholic acid 3-sulfate [extracellular]
   Genes: ABCC2 or ABCC3 or ABCG2 or ABCC4
   Evidence: PMID 19131563, 25210150 Closed in the default model.

3998. Deoxycholic acid 3-sulfate transport via bicarbonate countertransport (MAR12196)
   HCO3- [cytosol] + Deoxycholic acid 3-sulfate [extracellular] => HCO3- [extracellular] + Deoxycholic acid 3-sulfate [cytosol]
   Genes: SLCO1B3 or SLCO1B1
   Evidence: PMID 19131563 Closed in the default model.

3999. Glycocholic acid 3-sulfate ABC bile acid transporter (MAR12234)
   ATP [cytosol] + H2O [cytosol] + Glycocholic acid 3-sulfate [cytosol] => ADP [cytosol] + H+ [cytosol] + Pi [cytosol] + Glycocholic acid 3-sulfate [extracellular]
   Genes: ABCC2 or ABCC3 or ABCG2 or ABCC4
   Evidence: PMID 19131563, 25210150 Closed in the default model.

4000. Glycocholic acid 3-sulfate transport via bicarbonate countertransport (MAR12235)
   HCO3- [cytosol] + Glycocholic acid 3-sulfate [extracellular] => HCO3- [extracellular] + Glycocholic acid 3-sulfate [cytosol]
   Genes: SLCO1B3 or SLCO1B1
   Evidence: PMID 19131563 Closed in the default model.

4001. Glycochenodeoxycholic acid 3-sulfate ABC bile acid transporter (MAR12237)
   ATP [cytosol] + H2O [cytosol] + Glycochenodeoxycholic acid 3-sulfate [cytosol] => ADP [cytosol] + H+ [cytosol] + Pi [cytosol] + Glycochenodeoxycholic acid 3-sulfate [extracellular]
   Genes: ABCC2 or ABCC3 or ABCG2 or ABCC4
   Evidence: PMID 19131563, 25210150 Closed in the default model.

4002. Glycochenodeoxycholic acid 3-sulfate via bicarbonate countertransport (MAR12238)
   HCO3- [cytosol] + Glycochenodeoxycholic acid 3-sulfate [extracellular] => HCO3- [extracellular] + Glycochenodeoxycholic acid 3-sulfate [cytosol]
   Genes: SLCO1B3 or SLCO1B1
   Evidence: PMID 19131563 Closed in the default model.

4003. Glycodeoxycholic acid 3-sulfate ABC bile acid transporter (MAR12240)
   ATP [cytosol] + H2O [cytosol] + Glycodeoxycholic acid 3-sulfate [cytosol] => ADP [cytosol] + H+ [cytosol] + Pi [cytosol] + Glycodeoxycholic acid 3-sulfate [extracellular]
   Genes: ABCC2 or ABCC3 or ABCG2 or ABCC4
   Evidence: PMID 19131563, 25210150 Closed in the default model.

4004. Glycodeoxycholic acid 3-sulfate via bicarbonate countertransport (MAR12241)
   HCO3- [cytosol] + Glycodeoxycholic acid 3-sulfate [extracellular] => HCO3- [extracellular] + Glycodeoxycholic acid 3-sulfate [cytosol]
   Genes: SLCO1B3 or SLCO1B1
   Evidence: PMID 19131563 Closed in the default model.

4005. Glycoursodeoxycholic acid 3-sulfate ABC bile acid transporter (MAR12243)
   ATP [cytosol] + H2O [cytosol] + Glycoursodeoxycholic acid 3-sulfate [cytosol] => ADP [cytosol] + H+ [cytosol] + Pi [cytosol] + Glycoursodeoxycholic acid 3-sulfate [extracellular]
   Genes: ABCC2 or ABCC3 or ABCG2 or ABCC4
   Evidence: PMID 19131563, 25210150 Closed in the default model.

4006. Glycoursodeoxycholic acid 3-sulfate via bicarbonate countertransport (MAR12244)
   HCO3- [cytosol] + Glycoursodeoxycholic acid 3-sulfate [extracellular] => HCO3- [extracellular] + Glycoursodeoxycholic acid 3-sulfate [cytosol]
   Genes: SLCO1B3 or SLCO1B1
   Evidence: PMID 19131563 Closed in the default model.

4007. Isochenodeoxycholic acid ABC bile acid transporter (MAR12266)
   ATP [cytosol] + H2O [cytosol] + Isochenodeoxycholic acid; 3beta,7alpha-Dihydroxy-5beta-cholanic acid [cytosol] => ADP [cytosol] + H+ [cytosol] + Pi [cytosol] + Isochenodeoxycholic acid; 3beta,7alpha-Dihydroxy-5beta-cholanic acid [extracellular]
   Genes: ABCC2 or ABCB11 or ABCC3 or ABCC4
   Evidence: PMID 25210150, 26579438, 23506869 Closed in the default model.

4008. Isochenodeoxycholic acid transport via bicarbonate countertransport (MAR12267)
   HCO3- [cytosol] + Isochenodeoxycholic acid; 3beta,7alpha-Dihydroxy-5beta-cholanic acid [extracellular] => HCO3- [extracellular] + Isochenodeoxycholic acid; 3beta,7alpha-Dihydroxy-5beta-cholanic acid [cytosol]
   Genes: SLCO1B3 or SLCO1B1 or SLC51A or SLC51B
   Evidence: PMID 25210150, 26579438 Closed in the default model.

4009. Isochenodeoxycholic acid transport via sodium cotransport (MAR12268)
   2 Na+ [extracellular] + Isochenodeoxycholic acid; 3beta,7alpha-Dihydroxy-5beta-cholanic acid [extracellular] => 2 Na+ [cytosol] + Isochenodeoxycholic acid; 3beta,7alpha-Dihydroxy-5beta-cholanic acid [cytosol]
   Genes: SLC10A1 or SLC10A2
   Evidence: PMID 25210150, 26579438 Closed in the default model.

4010. Isocholic acid ABC bile acid transporter (MAR12269)
   ATP [cytosol] + H2O [cytosol] + Isochenodeoxycholic acid; 3beta,7alpha,12alpha-Trihydroxy-5beta-cholanic acid [cytosol] => ADP [cytosol] + H+ [cytosol] + Pi [cytosol] + Isochenodeoxycholic acid; 3beta,7alpha,12alpha-Trihydroxy-5beta-cholanic acid [extracellular]
   Genes: ABCC2 or ABCB11 or ABCC3 or ABCC4
   Evidence: PMID 25210150, 26579438, 23506869 Closed in the default model.

4011. Isocholic acid transport via bicarbonate countertransport (MAR12270)
   HCO3- [cytosol] + Isochenodeoxycholic acid; 3beta,7alpha,12alpha-Trihydroxy-5beta-cholanic acid [extracellular] => HCO3- [extracellular] + Isochenodeoxycholic acid; 3beta,7alpha,12alpha-Trihydroxy-5beta-cholanic acid [cytosol]
   Genes: SLCO1B3 or SLCO1B1 or SLC51A or SLC51B
   Evidence: PMID 25210150, 26579438 Closed in the default model.

4012. Isocholic acid transport via sodium cotransport (MAR12271)
   2 Na+ [extracellular] + Isochenodeoxycholic acid; 3beta,7alpha,12alpha-Trihydroxy-5beta-cholanic acid [extracellular] => 2 Na+ [cytosol] + Isochenodeoxycholic acid; 3beta,7alpha,12alpha-Trihydroxy-5beta-cholanic acid [cytosol]
   Genes: SLC10A1 or SLC10A2
   Evidence: PMID 25210150, 26579438 Closed in the default model.

4013. Lithocholic acid 3-sulfate ABC bile acid transporter (MAR12280)
   ATP [cytosol] + H2O [cytosol] + Lithocholic acid 3-sulfate [cytosol] => ADP [cytosol] + H+ [cytosol] + Pi [cytosol] + Lithocholic acid 3-sulfate [extracellular]
   Genes: ABCC2 or ABCC3 or ABCG2 or ABCC4
   Evidence: PMID 19131563, 25210150 Closed in the default model.

4014. Lithocholic acid 3-sulfate transport via bicarbonate countertransport (MAR12281)
   HCO3- [cytosol] + Lithocholic acid 3-sulfate [extracellular] => HCO3- [extracellular] + Lithocholic acid 3-sulfate [cytosol]
   Genes: SLCO1B3 or SLCO1B1
   Evidence: PMID 19131563 Closed in the default model.

4015. Taurocholic acid 3-sulfate ABC bile acid transporter (MAR12284)
   ATP [cytosol] + H2O [cytosol] + Taurocholic acid 3-sulfate [cytosol] => ADP [cytosol] + H+ [cytosol] + Pi [cytosol] + Taurocholic acid 3-sulfate [extracellular]
   Genes: ABCC2 or ABCC3 or ABCG2 or ABCC4
   Evidence: PMID 19131563, 25210150 Closed in the default model.

4016. Taurocholic acid 3-sulfate transport via bicarbonate countertransport (MAR12285)
   HCO3- [cytosol] + Taurocholic acid 3-sulfate [extracellular] => HCO3- [extracellular] + Taurocholic acid 3-sulfate [cytosol]
   Genes: SLCO1B3 or SLCO1B1
   Evidence: PMID 19131563 Closed in the default model.

4017. Taurochenodeoxycholic acid 3-sulfate ABC bile acid transporter (MAR12287)
   ATP [cytosol] + H2O [cytosol] + Taurochenodeoxycholic acid 3-sulfate [cytosol] => ADP [cytosol] + H+ [cytosol] + Pi [cytosol] + Taurochenodeoxycholic acid 3-sulfate [extracellular]
   Genes: ABCC2 or ABCC3 or ABCG2 or ABCC4
   Evidence: PMID 19131563, 25210150 Closed in the default model.

4018. Taurochenodeoxycholic acid 3-sulfate transport via bicarbonate countertransport (MAR12288)
   HCO3- [cytosol] + Taurochenodeoxycholic acid 3-sulfate [extracellular] => HCO3- [extracellular] + Taurochenodeoxycholic acid 3-sulfate [cytosol]
   Genes: SLCO1B3 or SLCO1B1
   Evidence: PMID 19131563 Closed in the default model.

4019. Taurodeoxycholic acid 3-sulfate ABC bile acid transporter (MAR12291)
   ATP [cytosol] + H2O [cytosol] + Taurodeoxycholic acid 3-sulfate [cytosol] => ADP [cytosol] + H+ [cytosol] + Pi [cytosol] + Taurodeoxycholic acid 3-sulfate [extracellular]
   Genes: ABCC2 or ABCC3 or ABCG2 or ABCC4
   Evidence: PMID 19131563, 25210150 Closed in the default model.

4020. Taurodeoxycholic acid 3-sulfate transport via bicarbonate countertransport (MAR12292)
   HCO3- [cytosol] + Taurodeoxycholic acid 3-sulfate [extracellular] => HCO3- [extracellular] + Taurodeoxycholic acid 3-sulfate [cytosol]
   Genes: SLCO1B3 or SLCO1B1
   Evidence: PMID 19131563 Closed in the default model.

4021. Tauroursodeoxycholic acid 3-sulfate ABC bile acid transporter (MAR12297)
   ATP [cytosol] + H2O [cytosol] + Tauroursodeoxycholic acid 3-sulfate [cytosol] => ADP [cytosol] + H+ [cytosol] + Pi [cytosol] + Tauroursodeoxycholic acid 3-sulfate [extracellular]
   Genes: ABCC2 or ABCC3 or ABCG2 or ABCC4
   Evidence: PMID 19131563, 25210150 Closed in the default model.

4022. Tauroursodeoxycholic acid 3-sulfate transport via bicarbonate countertransport (MAR12298)
   HCO3- [cytosol] + Tauroursodeoxycholic acid 3-sulfate [extracellular] => HCO3- [extracellular] + Tauroursodeoxycholic acid 3-sulfate [cytosol]
   Genes: SLCO1B3 or SLCO1B1
   Evidence: PMID 19131563 Closed in the default model.

4023. Ursocholic acid ABC bile acid transporter (MAR12300)
   ATP [cytosol] + H2O [cytosol] + Ursocholic acid; 3alpha,7beta,12alpha-Trihydroxy-5beta-cholan-24-oic acid; 3alpha,7beta,12alpha-Trihydroxy-5beta-cholanic acid; 7beta-Hydroxyisocholic acid; 7-Epicholic acid [cytosol] => ADP [cytosol] + H+ [cytosol] + Pi [cytosol] + Ursocholic acid; 3alpha,7beta,12alpha-Trihydroxy-5beta-cholan-24-oic acid; 3alpha,7beta,12alpha-Trihydroxy-5beta-cholanic acid; 7beta-Hydroxyisocholic acid; 7-Epicholic acid [extracellular]
   Genes: ABCC2 or ABCB11 or ABCC3 or ABCC4
   Evidence: PMID 25210150, 26579438, 23506869 Closed in the default model.

4024. Ursocholic acid transport via bicarbonate countertransport (MAR12301)
   HCO3- [cytosol] + Ursocholic acid; 3alpha,7beta,12alpha-Trihydroxy-5beta-cholan-24-oic acid; 3alpha,7beta,12alpha-Trihydroxy-5beta-cholanic acid; 7beta-Hydroxyisocholic acid; 7-Epicholic acid [extracellular] => HCO3- [extracellular] + Ursocholic acid; 3alpha,7beta,12alpha-Trihydroxy-5beta-cholan-24-oic acid; 3alpha,7beta,12alpha-Trihydroxy-5beta-cholanic acid; 7beta-Hydroxyisocholic acid; 7-Epicholic acid [cytosol]
   Genes: SLCO1B3 or SLCO1B1 or SLC51A or SLC51B
   Evidence: PMID 25210150, 26579438 Closed in the default model.

4025. Ursocholic acid transport via sodium cotransport (MAR12302)
   2 Na+ [extracellular] + Ursocholic acid; 3alpha,7beta,12alpha-Trihydroxy-5beta-cholan-24-oic acid; 3alpha,7beta,12alpha-Trihydroxy-5beta-cholanic acid; 7beta-Hydroxyisocholic acid; 7-Epicholic acid [extracellular] => 2 Na+ [cytosol] + Ursocholic acid; 3alpha,7beta,12alpha-Trihydroxy-5beta-cholan-24-oic acid; 3alpha,7beta,12alpha-Trihydroxy-5beta-cholanic acid; 7beta-Hydroxyisocholic acid; 7-Epicholic acid [cytosol]
   Genes: SLC10A1 or SLC10A2
   Evidence: PMID 25210150, 26579438 Closed in the default model.

4026. MAR10082
   ATP [cytosol] + H2O [cytosol] + omega-muricholic acid [cytosol] => ADP [cytosol] + H+ [cytosol] + Pi [cytosol] + omega-muricholic acid [extracellular]
   Genes: ABCB11 or ABCC3
   Evidence: PMID 17404808, 19498215

4027. MAR10118
   2 Na+ [extracellular] + omega-muricholic acid [extracellular] => 2 Na+ [cytosol] + omega-muricholic acid [cytosol]
   Genes: SLC10A1
   Evidence: PMID 17404808, 19498215

4028. MAR10103
   ATP [cytosol] + H2O [cytosol] + hyocholic acid [cytosol] => ADP [cytosol] + H+ [cytosol] + Pi [cytosol] + hyocholic acid [extracellular]
   Genes: ABCB11 or ABCC3
   Evidence: PMID 17404808, 19498215

4029. MAR10119
   2 Na+ [extracellular] + hyocholic acid [extracellular] => 2 Na+ [cytosol] + hyocholic acid [cytosol]
   Genes: SLC10A1
   Evidence: PMID 17404808, 19498215

4030. MAR10110
   ATP [cytosol] + H2O [cytosol] + dehydrocholic acid [cytosol] => ADP [cytosol] + H+ [cytosol] + Pi [cytosol] + dehydrocholic acid [extracellular]
   Genes: ABCB11 or ABCC3
   Evidence: PMID 17404808, 19498215

4031. MAR10120
   2 Na+ [extracellular] + dehydrocholic acid [extracellular] => 2 Na+ [cytosol] + dehydrocholic acid [cytosol]
   Genes: SLC10A1
   Evidence: PMID 17404808, 19498215

4032. MAR10125
   ATP [cytosol] + H2O [cytosol] + tauro-hyodeoxycholic acid [cytosol] => ADP [cytosol] + H+ [cytosol] + Pi [cytosol] + tauro-hyodeoxycholic acid [extracellular]
   Genes: ABCB11 or ABCC3
   Evidence: PMID 17404808, 19498215

4033. MAR10127
   2 Na+ [extracellular] + tauro-hyodeoxycholic acid [extracellular] => 2 Na+ [cytosol] + tauro-hyodeoxycholic acid [cytosol]
   Genes: SLC10A1
   Evidence: PMID 17404808, 19498215

Boundary reactions, extracellular, both ways: lathosterol.